# Cardiolipin Biosynthesis CL(13:0/13:0/14:0/i-24:0) (SMP0225075)

Organism: Homo sapiens
Category: Metabolite Pathway / Metabolic

## Summary
Cardiolipin (CL) is an important component of the inner mitochondrial membrane where it constitutes about 20% of the total lipid composition. It is essential for the optimal function of numerous enzymes that are involved in mitochondrial energy metabolism (Wikipedia). Cardiolipin biosynthesis occurs mainly in the mitochondria, but there also exists an alternative synthesis route for CDP-diacylglycerol that takes place in the endoplasmic reticulum. This second route may supplement this pathway. All membrane-localized enzymes are coloured dark green in the image. First, dihydroxyacetone phosphate (or glycerone phosphate) from glycolysis is used by the cytosolic enzyme glycerol-3-phosphate dehydrogenase [NAD(+)] to synthesize sn-glycerol 3-phosphate. Second, the mitochondrial outer membrane enzyme glycerol-3-phosphate acyltransferase esterifies an acyl-group to the sn-1 position of sn-glycerol 3-phosphate to form 1-acyl-sn-glycerol 3-phosphate (lysophosphatidic acid or LPA). Third, the enzyme 1-acyl-sn-glycerol-3-phosphate acyltransferase converts LPA into phosphatidic acid (PA or 1,2-diacyl-sn-glycerol 3-phosphate) by esterifying an acyl-group to the sn-2 position of the glycerol backbone. PA is then transferred to the inner mitochondrial membrane to continue cardiolipin synthesis. Fourth, magnesium-dependent phosphatidate cytidylyltransferase catalyzes the conversion of PA into CDP-diacylglycerol. Fifth, CDP-diacylglycerol--glycerol-3-phosphate 3-phosphatidyltransferase synthesizes phosphatidylglycerophosphate (PGP). Sixth, phosphatidylglycerophosphatase and protein-tyrosine phosphatase dephosphorylates PGP to form phosphatidylglycerol (PG). Last, cardiolipin synthase catalyzes the synthesis of cardiolipin by transferring a phosphatidyl group from a second CDP-diacylglycerol to PG. It requires a divalent metal cation cofactor.

## Reactions among these elements
1. Dihydroxyacetone phosphate + NADH => Glycerol 3-phosphate + NAD; enzyme: Glycerol-3-phosphate dehydrogenase [NAD(+)], cytoplasmic (GPD1)

## Proteins
Glycerol-3-phosphate dehydrogenase [NAD(+)], cytoplasmic (GPD1, P21695); 1-Acyl-sn-glycerol-3-phosphate acyltransferase epsilon (AGPAT5, Q9NUQ2); Phosphatidate cytidylyltransferase 2 (CDS2, O95674); CDP-diacylglycerol--glycerol-3-phosphate 3-phosphatidyltransferase, mitochondrial (PGS1, Q32NB8); Phosphatidylglycerophosphatase and protein-tyrosine phosphatase 1 (PTPMT1, Q8WUK0); Cardiolipin synthase (CRLS1, Q9UJA2); Glycerol-3-phosphate acyltransferase

## Genes in the diagram
GPAM

## Metabolites
Coenzyme A; Cytidine monophosphate; Cytidine triphosphate; Dihydroxyacetone phosphate; Glycerol 3-phosphate; Hydrogen Ion; NAD; NADH; PG(16:0/16:0); Phosphate; Pyrophosphate; Tridecanoyl-CoA; Water

## References
PMID 16678169, PMID 21173190, PMID 22409430, PMID 18238778, PMID 16460752, PMID 24549054, PMID 7772607, PMID 14702039, PMID 17974005